Cardiolipin Biosynthesis CL(14:0/16:0/20:2(11Z,14Z)/18:0) (PW201552)

Organism: Homo sapiens
Category: Metabolic

Summary:
Cardiolipin (CL) is an important component of the inner mitochondrial membrane where it constitutes about 20% of the total lipid composition. It is essential for the optimal function of numerous enzymes that are involved in mitochondrial energy metabolism (Wikipedia). Cardiolipin biosynthesis occurs mainly in the mitochondria, but there also exists an alternative synthesis route for CDP-diacylglycerol that takes place in the endoplasmic reticulum. This second route may supplement this pathway. All membrane-localized enzymes are coloured dark green in the image. First, dihydroxyacetone phosphate (or glycerone phosphate) from glycolysis is used by the cytosolic enzyme glycerol-3-phosphate dehydrogenase [NAD(+)] to synthesize sn-glycerol 3-phosphate. Second, the mitochondrial outer membrane enzyme glycerol-3-phosphate acyltransferase esterifies an acyl-group to the sn-1 position of sn-glycerol 3-phosphate to form 1-acyl-sn-glycerol 3-phosphate (lysophosphatidic acid or LPA). Third, the enzyme 1-acyl-sn-glycerol-3-phosphate acyltransferase converts LPA into phosphatidic acid (PA or 1,2-diacyl-sn-glycerol 3-phosphate) by esterifying an acyl-group to the sn-2 position of the glycerol backbone. PA is then transferred to the inner mitochondrial membrane to continue cardiolipin synthesis. Fourth, magnesium-dependent phosphatidate cytidylyltransferase catalyzes the conversion of PA into CDP-diacylglycerol. Fifth, CDP-diacylglycerol--glycerol-3-phosphate 3-phosphatidyltransferase synthesizes phosphatidylglycerophosphate (PGP). Sixth, phosphatidylglycerophosphatase and protein-tyrosine phosphatase dephosphorylates PGP to form phosphatidylglycerol (PG). Last, cardiolipin synthase catalyzes the synthesis of cardiolipin by transferring a phosphatidyl group from a second CDP-diacylglycerol to PG. It requires a divalent metal cation cofactor.

Reactions among these elements:
1. Dihydroxyacetone phosphate + NADH => Glycerol 3-phosphate + NAD; enzyme: Glycerol-3-phosphate dehydrogenase [NAD(+)], cytoplasmic (GPD1)
2. CDP-DG(14:0/16:0) + Glycerol 3-phosphate => PGP(14:0/16:0) + Cytidine monophosphate; enzyme: CDP-diacylglycerol--glycerol-3-phosphate 3-phosphatidyltransferase, mitochondrial
3. Tetradecanoyl-CoA  + Glycerol 3-phosphate => Coenzyme A + LysoPA(14:0/0:0); enzyme: Glycerol-3-phosphate acyltransferase (GPAM), glycerol-3-phosphate acyltransferase

Proteins:
Glycerol-3-phosphate dehydrogenase [NAD(+)], cytoplasmic (GPD1, P21695); 1-Acyl-sn-glycerol-3-phosphate acyltransferase epsilon (AGPAT5, Q9NUQ2); Phosphatidate cytidylyltransferase 2 (CDS2, O95674); CDP-diacylglycerol--glycerol-3-phosphate 3-phosphatidyltransferase, mitochondrial (PGS1, Q32NB8); Phosphatidylglycerophosphatase and protein-tyrosine phosphatase 1 (PTPMT1, Q8WUK0); Cardiolipin synthase (CRLS1, Q9UJA2); Glycerol-3-phosphate acyltransferase

Genes in the diagram:
GPAM

Metabolites:
CDP-DG(14:0/16:0); Coenzyme A; Cytidine monophosphate; Cytidine triphosphate; Dihydroxyacetone phosphate; Glycerol 3-phosphate; Hydrogen Ion; LysoPA(14:0/0:0); NAD; NADH; PA(14:0/16:0); PG(16:0/16:0); PGP(14:0/16:0); Phosphate; Pyrophosphate; Tetradecanoyl-CoA ; Water

References:
PMID 16678169, PMID 21173190, PMID 22409430, PMID 16460752